Pseudomonas putida KT2440 merged with RP_model_1_4 (brsynth/rptools): kegg:Methane metabolism
Organism: Pseudomonas putida KT2440
15 reactions and 22 genes.

- H2O + pyruvate + ATP → 2 H(+) + AMP + phosphoenolpyruvate + phosphate in the cytoplasm. R269FD9C3 (EC 2.7.9.2), encoded by Q88L53_PSEPK. Rhea 11364, 11365; KEGG R00199; MetaNetX MNXR103140.
- 2-phospho-D-glycerate ⇌ H2O + phosphoenolpyruvate in the cytoplasm. RD3DAA704 (EC 4.2.1.11), encoded by ENO_PSEPK. Rhea 10164, 10165; KEGG R00658; MetaNetX MNXR97932.
- CO2 + H2O + phosphoenolpyruvate → H(+) + oxaloacetate + phosphate in the cytoplasm. RE9BEE912 (EC 4.1.1.31), encoded by CAPP_PSEPK. Rhea 23072, 23073; KEGG R00345; MetaNetX MNXR103096.
- H(+) + NADH + oxaloacetate ⇌ NAD(+) + (S)-malate in the cytoplasm. R29CE564 (EC 1.1.1.299, 1.1.1.37), encoded by MDH_PSEPK. Rhea 21432, 21433; KEGG R00342; MetaNetX MNXR101439.
- D-glycerate + NAD(+) ⇌ H(+) + NADH + 3-hydroxypyruvate in the cytoplasm. R5B628301 (EC 1.1.1.26, 1.1.1.29, 1.1.1.81), encoded by Q88PT6_PSEPK. Rhea 17905, 17906; KEGG R01388; MetaNetX MNXR100325.
- 3-phospho-D-glycerate + NAD(+) ⇌ H(+) + NADH + 3-phosphonooxypyruvate in the cytoplasm. RD7E92D69 (EC 1.1.1.95), encoded by Q88CM5_PSEPK. Rhea 12641, 12642; KEGG R01513; MetaNetX MNXR102527.
- 2-oxoglutarate + O-phospho-L-serine ⇌ 3-phosphonooxypyruvate + L-glutamate in the cytoplasm. RB032AF38 (EC 2.6.1.52), encoded by SERC_PSEPK. Rhea 14329, 14330; KEGG R04173; MetaNetX MNXR103225.
- formate + NAD(+) → NADH + CO2 in the cytoplasm. RF6B79438 (EC 1.2.1.2), encoded by (FDHE_PSEPK and Q88QK0_PSEPK and Q88QK1_PSEPK) or (Q88KV3_PSEPK and Q88KV4_PSEPK and Q88KV5_PSEPK and Q88KV6_PSEPK). Rhea 15985, 15986; KEGG R00519; MetaNetX MNXR99475.
- (6R)-5,10-methylenetetrahydrofolate + H2O + glycine ⇌ L-serine + (6S)-5,6,7,8-tetrahydrofolate in the cytoplasm. R33AD4AE6 (EC 2.1.2.1), encoded by GLYA1_PSEPK or GLYA2_PSEPK. Rhea 15481, 15482; KEGG R00945; MetaNetX MNXR100142.
- 3-phospho-D-glycerate ⇌ 2-phospho-D-glycerate in the cytoplasm. R435A649E (EC 5.4.2.1, 5.4.2.11, 5.4.2.12), encoded by GPMI_PSEPK. Rhea 15901, 15902; KEGG R01518; MetaNetX MNXR102547.
- D-fructose 1,6-bisphosphate ⇌ D-glyceraldehyde 3-phosphate + dihydroxyacetone phosphate in the cytoplasm. RAFECFB27 (EC 4.1.2.13), encoded by Q88D67_PSEPK. Rhea 14729, 14730; KEGG R01068; MetaNetX MNXR99459.
- H2O + O-phospho-L-serine → L-serine + phosphate in the cytoplasm. RD5D4BE96 (EC 3.1.3.3), encoded by Q88DB8_PSEPK. Rhea 21208, 21209; KEGG R00582; MetaNetX MNXR103260.
- diphosphate + AMP + acetyl-CoA ⇌ CoA + acetate + ATP in the cytoplasm. R3662C7FC (EC 6.2.1.1), encoded by ACSA1_PSEPK or ACSA2_PSEPK. Rhea 23176, 23177; KEGG R00235; MetaNetX MNXR95413.
- acetate + ATP ⇌ acetyl phosphate + ADP in the cytoplasm. R3E60B554 (EC 2.7.2.1, 2.7.2.15), no gene assigned. Rhea 11352, 11353; KEGG R00315; MetaNetX MNXR95269.
- CoA + acetyl phosphate ⇌ acetyl-CoA + phosphate in the cytoplasm. REA1C9317 (EC 2.3.1.8), encoded by PTA_PSEPK. Rhea 19521, 19522; KEGG R00230; MetaNetX MNXR103319.